Alanine, aspartate and glutamate metabolism in Erwinia billingiae Eb661
Subsystem of KBase model GCF_000196615.1, a genome-scale metabolic model of Erwinia billingiae Eb661. It holds 16 reactions and 29 genes.
The model file names no subsystems; reactions are grouped by the subsystem or pathway that their identifiers have in BiGG, VMH, KEGG or MetaCyc, so a group may be only a fragment of its pathway.

1. L-Aspartic acid:oxygen oxidoreductase (deaminating), EC 1.4.3.16, 1.4.3.2
   H2O + O2 + L-Aspartate -> NH3 + H2O2 + Oxaloacetate  (cytosol)
   Genes: nadB [EBC_RS18790]

2. L-Aspartate:2-oxoglutarate aminotransferase, EC 2.6.1.1
   2-Oxoglutarate + L-Aspartate <-> L-Glutamate + Oxaloacetate  (cytosol)
   Genes: EBC_RS11920 and EBC_RS20445 and EBC_RS02800 and EBC_RS20790 and EBC_RS09345 and EBC_RS07860 and EBC_RS21215 and EBC_RS15785 and EBC_RS04325 and pdxR [EBC_RS02100] and pdxR [EBC_RS17295]

3. L-glutamine:D-fructose-6-phosphate isomerase (deaminating), EC 2.6.1.16
   L-Glutamine + D-fructose-6-phosphate <-> L-Glutamate + D-Glucosamine phosphate  (cytosol)
   Genes: glmS [EBC_RS24565] and EBC_RS23300

4. (S)-1-pyrroline-5-carboxylate:NAD+ oxidoreductase, EC 1.5.1.12
   2 H2O + NAD + 1-Pyrroline-5-carboxylate <-> NADH + L-Glutamate + H+  (cytosol)
   Genes: putA [EBC_RS14880]

5. L-Glutamate:NAD+ oxidoreductase (deaminating), EC 1.4.1.2, 1.4.1.3, 1.4.1.4
   H2O + NAD + L-Glutamate <-> NADH + NH3 + 2-Oxoglutarate + H+  (cytosol)
   Genes: EBC_RS13100

6. 4-Aminobutanoate:2-oxoglutarate aminotransferase, EC 2.6.1.19
   2-Oxoglutarate + GABA <-> L-Glutamate + 4-Oxobutanoate  (cytosol)
   Genes: gabT [EBC_RS15855] and EBC_RS17170 and puuE [EBC_RS13460]

7. L-Glutamate:ammonia ligase (ADP-forming), EC 6.3.1.2
   ATP + NH3 + L-Glutamate -> ADP + Phosphate + L-Glutamine + H+  (cytosol)
   Genes: glnT [EBC_RS10435] and glnA [EBC_RS01525]

8. L-aspartate:L-glutamine amido-ligase (AMP-forming), EC 6.3.5.4
   H2O + ATP + L-Aspartate + L-Glutamine -> PPi + AMP + L-Glutamate + 2 H+ + L-Asparagine  (cytosol)
   Genes: asnB [EBC_RS08050]

9. L-Glutamate:NADP+ oxidoreductase (deaminating), EC 1.4.1.3, 1.4.1.4
   H2O + NADP + L-Glutamate <-> NADPH + NH3 + 2-Oxoglutarate + H+  (cytosol)
   Genes: EBC_RS13100

10. L-Glutamate:NADP+ oxidoreductase (transaminating), EC 1.4.1.13
   NADP + 2 L-Glutamate <-> NADPH + 2-Oxoglutarate + L-Glutamine + H+  (cytosol)
   Genes: EBC_RS21925

11. Succinate-semialdehyde:NADP+ oxidoreductase, EC 1.2.1.16, 1.2.1.79
   H2O + NADP + 4-Oxobutanoate -> NADPH + Succinate + 2 H+  (cytosol)
   Genes: EBC_RS09535 and EBC_RS15910

12. Succinate-semialdehyde:NAD+ oxidoreductase, EC 1.2.1.16, 1.2.1.24
   H2O + NAD + 4-Oxobutanoate -> NADH + Succinate + 2 H+  (cytosol)
   Genes: EBC_RS13080 and EBC_RS09535

13. L-Alanine:glyoxylate aminotransferase, EC 2.6.1.44
   L-Alanine + Glyoxalate <-> Pyruvate + Glycine  (cytosol)
   Genes: EBC_RS06000

14. L-Citrulline:L-aspartate ligase (AMP-forming), EC 6.3.4.5
   ATP + L-Aspartate + Citrulline <-> PPi + AMP + 2 H+ + L-Argininosuccinate  (cytosol)
   Genes: EBC_RS02240

15. 2-(Nomega-L-arginino)succinate arginine-lyase (fumarate-forming), EC 4.3.2.1
   L-Argininosuccinate <-> L-Arginine + Fumarate  (cytosol)
   Genes: argH [EBC_RS02245] and argH [EBC_RS08735]

16. L-Aspartate ammonia-lyase, EC 3.5.1.38, 4.3.1.1
   L-Aspartate <-> NH3 + Fumarate  (cytosol)
   Genes: aspA [EBC_RS03675]

Genes: EBC_RS09535, EBC_RS15910, nadB, asnB, argH, EBC_RS06000, glmS, EBC_RS23300, putA, EBC_RS13100, gabT, EBC_RS17170, puuE, EBC_RS13080, glnT, glnA, EBC_RS11920, EBC_RS20445, EBC_RS02800, EBC_RS20790, EBC_RS09345, EBC_RS07860, EBC_RS21215, EBC_RS15785, EBC_RS04325, pdxR, EBC_RS02240, EBC_RS21925, aspA